One subsystem of eciSM966_batch (ecModels, model), a genome-scale metabolic model of an organism that the file does not name: 24 reactions and 2 genes.

- 3-hydroxy-OPC8-CoA + 7.1592e-07 prot_W0TJE4 => H2O + trans-2-enoyl-OPC8-CoA in the cytoplasm. 3-hydroxy-OPC8-CoA[c]<=>H2O[c]+trans-2-enoyl-OPC8-CoA[c] (No1), encoded by FOX2.
- H2O + trans-2-enoyl-OPC8-CoA + 7.1592e-07 prot_W0TJE4 => 3-hydroxy-OPC8-CoA in the cytoplasm. 3-hydroxy-OPC8-CoA[c]<=>H2O[c]+trans-2-enoyl-OPC8-CoA[c] (reversible) (No1), encoded by FOX2.
- 3-hydroxy-OPC8-CoA + NAD => pmet_r_0417 in the cytoplasm. 3-hydroxy-OPC8-CoA[c]+NAD[c]<=>3-oxo-OPC8-CoA[c]+H+[c]+NADH[c] (arm), encoded by FOX2 or KLMA_30357.
- 7.1592e-07 prot_W0TJE4 + pmet_r_0417 => 3-oxo-OPC8-CoA + H+ + NADH in the cytoplasm. 3-hydroxy-OPC8-CoA[c]+NAD[c]<=>3-oxo-OPC8-CoA[c]+H+[c]+NADH[c] (No1), encoded by FOX2.
- 3-oxo-OPC8-CoA + H+ + NADH => pmet_r_0417_REV in the cytoplasm. 3-hydroxy-OPC8-CoA[c]+NAD[c]<=>3-oxo-OPC8-CoA[c]+H+[c]+NADH[c] (reversible) (arm), encoded by FOX2 or KLMA_30357.
- 7.1592e-07 prot_W0TJE4 + pmet_r_0417_REV => 3-hydroxy-OPC8-CoA + NAD in the cytoplasm. 3-hydroxy-OPC8-CoA[c]+NAD[c]<=>3-oxo-OPC8-CoA[c]+H+[c]+NADH[c] (reversible) (No1), encoded by FOX2.
- 1.5347e-05 prot_W0T7P9 + pmet_r_0417_REV => 3-hydroxy-OPC8-CoA + NAD in the cytoplasm. 3-hydroxy-OPC8-CoA[c]+NAD[c]<=>3-oxo-OPC8-CoA[c]+H+[c]+NADH[c] (reversible) (No2), encoded by KLMA_30357.
- 9.8155e-07 prot_W0T7P9 + pmet_r_0417 => 3-oxo-OPC8-CoA + H+ + NADH in the cytoplasm. 3-hydroxy-OPC8-CoA[c]+NAD[c]<=>3-oxo-OPC8-CoA[c]+H+[c]+NADH[c] (No2), encoded by KLMA_30357.
- 3-hydroxy-OPC6-CoA + 7.1592e-07 prot_W0TJE4 => H2O + trans-2-enoyl-OPC6-CoA in the cytoplasm. 3-hydroxy-OPC6-CoA[c]<=>H2O[c]+trans-2-enoyl-OPC6-CoA[c] (No1), encoded by FOX2.
- H2O + trans-2-enoyl-OPC6-CoA + 7.1592e-07 prot_W0TJE4 => 3-hydroxy-OPC6-CoA in the cytoplasm. 3-hydroxy-OPC6-CoA[c]<=>H2O[c]+trans-2-enoyl-OPC6-CoA[c] (reversible) (No1), encoded by FOX2.
- 3-hydroxy-OPC6-CoA + NAD => pmet_r_0419 in the cytoplasm. 3-hydroxy-OPC6-CoA[c]+NAD[c]<=>3-oxo-OPC6-CoA[c]+H+[c]+NADH[c] (arm), encoded by FOX2 or KLMA_30357.
- 7.1592e-07 prot_W0TJE4 + pmet_r_0419 => 3-oxo-OPC6-CoA + H+ + NADH in the cytoplasm. 3-hydroxy-OPC6-CoA[c]+NAD[c]<=>3-oxo-OPC6-CoA[c]+H+[c]+NADH[c] (No1), encoded by FOX2.
- 3-oxo-OPC6-CoA + H+ + NADH => pmet_r_0419_REV in the cytoplasm. 3-hydroxy-OPC6-CoA[c]+NAD[c]<=>3-oxo-OPC6-CoA[c]+H+[c]+NADH[c] (reversible) (arm), encoded by FOX2 or KLMA_30357.
- 7.1592e-07 prot_W0TJE4 + pmet_r_0419_REV => 3-hydroxy-OPC6-CoA + NAD in the cytoplasm. 3-hydroxy-OPC6-CoA[c]+NAD[c]<=>3-oxo-OPC6-CoA[c]+H+[c]+NADH[c] (reversible) (No1), encoded by FOX2.
- 1.5347e-05 prot_W0T7P9 + pmet_r_0419_REV => 3-hydroxy-OPC6-CoA + NAD in the cytoplasm. 3-hydroxy-OPC6-CoA[c]+NAD[c]<=>3-oxo-OPC6-CoA[c]+H+[c]+NADH[c] (reversible) (No2), encoded by KLMA_30357.
- 9.8155e-07 prot_W0T7P9 + pmet_r_0419 => 3-oxo-OPC6-CoA + H+ + NADH in the cytoplasm. 3-hydroxy-OPC6-CoA[c]+NAD[c]<=>3-oxo-OPC6-CoA[c]+H+[c]+NADH[c] (No2), encoded by KLMA_30357.
- 3-hydroxy-OPC4-CoA + 7.1592e-07 prot_W0TJE4 => H2O + trans-2-enoyl-OPC4-CoA in the cytoplasm. 3-hydroxy-OPC4-CoA[c]<=>H2O[c]+trans-2-enoyl-OPC4-CoA[c] (No1), encoded by FOX2.
- H2O + trans-2-enoyl-OPC4-CoA + 7.1592e-07 prot_W0TJE4 => 3-hydroxy-OPC4-CoA in the cytoplasm. 3-hydroxy-OPC4-CoA[c]<=>H2O[c]+trans-2-enoyl-OPC4-CoA[c] (reversible) (No1), encoded by FOX2.
- 3-hydroxy-OPC4-CoA + NAD => pmet_r_0421 in the cytoplasm. 3-hydroxy-OPC4-CoA[c]+NAD[c]<=>3-oxo-OPC4-CoA[c]+H+[c]+NADH[c] (arm), encoded by FOX2 or KLMA_30357.
- 7.1592e-07 prot_W0TJE4 + pmet_r_0421 => 3-oxo-OPC4-CoA + H+ + NADH in the cytoplasm. 3-hydroxy-OPC4-CoA[c]+NAD[c]<=>3-oxo-OPC4-CoA[c]+H+[c]+NADH[c] (No1), encoded by FOX2.
- 3-oxo-OPC4-CoA + H+ + NADH => pmet_r_0421_REV in the cytoplasm. 3-hydroxy-OPC4-CoA[c]+NAD[c]<=>3-oxo-OPC4-CoA[c]+H+[c]+NADH[c] (reversible) (arm), encoded by FOX2 or KLMA_30357.
- 7.1592e-07 prot_W0TJE4 + pmet_r_0421_REV => 3-hydroxy-OPC4-CoA + NAD in the cytoplasm. 3-hydroxy-OPC4-CoA[c]+NAD[c]<=>3-oxo-OPC4-CoA[c]+H+[c]+NADH[c] (reversible) (No1), encoded by FOX2.
- 1.5347e-05 prot_W0T7P9 + pmet_r_0421_REV => 3-hydroxy-OPC4-CoA + NAD in the cytoplasm. 3-hydroxy-OPC4-CoA[c]+NAD[c]<=>3-oxo-OPC4-CoA[c]+H+[c]+NADH[c] (reversible) (No2), encoded by KLMA_30357.
- 9.8155e-07 prot_W0T7P9 + pmet_r_0421 => 3-oxo-OPC4-CoA + H+ + NADH in the cytoplasm. 3-hydroxy-OPC4-CoA[c]+NAD[c]<=>3-oxo-OPC4-CoA[c]+H+[c]+NADH[c] (No2), encoded by KLMA_30357.

Genes: FOX2, KLMA_30357

Subsystem: alpha-Linolenic acid metabolism